A KEGG organism pathway
Organism: Enterobacter sp. N18-03635 (Prokaryotes > Bacteria > Enterobacteria > Enterobacter)
Genes are placed on KEGG's reference pathway by orthology. The organism may not use every step.

[Reactions]
* 3-Hydroxyanthranilate => Cinnavalininate. 2 3-Hydroxyanthranilate + 4 Oxygen <=> Cinnavalininate + 2 Superoxide + 2 Hydrogen peroxide + 2 H+ (R02670, EC 1.11.1.21, 1.11.1.6). Catalysed by catalase: ELK40_09445, ELK40_05145; catalase-peroxidase: katG (ELK40_22040).
* Indolepyruvate => Indole-3-acetaldehyde. Indolepyruvate <=> Indole-3-acetaldehyde + CO2 (R01974, EC 4.1.1.74). Catalysed by indolepyruvate decarboxylase: ipdC (ELK40_16340).
* Indole-3-acetaldehyde => Indole-3-acetate. Indole-3-acetaldehyde + NAD+ + H2O <=> Indole-3-acetate + NADH + H+ (R02678, EC 1.2.1.3). Catalysed by aldehyde dehydrogenase (NAD+): ELK40_03495.
* 2-Oxoadipate => Glutaryl-CoA. 2-Oxoadipate + CoA + NAD+ <=> Glutaryl-CoA + CO2 + NADH + H+ (R01933, EC 1.2.1.-). Catalysed by dihydrolipoyl dehydrogenase: lpdA (ELK40_04440); 2-oxoglutarate dehydrogenase E2 component (dihydrolipoamide succinyltransferase): odhB (ELK40_06945).
* Crotonoyl-CoA => (S)-3-Hydroxybutanoyl-CoA. (S)-3-Hydroxybutanoyl-CoA <=> Crotonoyl-CoA + H2O (R03026, EC 4.2.1.17). Catalysed by enoyl-CoA hydratase: ELK40_10655; 3-hydroxyacyl-CoA dehydrogenase / enoyl-CoA hydratase / 3-hydroxybutyryl-CoA epimerase: fadJ (ELK40_16120); 3-hydroxyacyl-CoA dehydrogenase / enoyl-CoA hydratase / 3-hydroxybutyryl-CoA epimerase / enoyl-CoA isomerase: fadB (ELK40_21575).
* (S)-3-Hydroxybutanoyl-CoA => Acetoacetyl-CoA. (S)-3-Hydroxybutanoyl-CoA + NAD+ <=> Acetoacetyl-CoA + NADH + H+ (R01975, EC 1.1.1.35). Catalysed by 3-hydroxyacyl-CoA dehydrogenase / enoyl-CoA hydratase / 3-hydroxybutyryl-CoA epimerase: fadJ; 3-hydroxyacyl-CoA dehydrogenase / enoyl-CoA hydratase / 3-hydroxybutyryl-CoA epimerase / enoyl-CoA isomerase: fadB.
* Acetoacetyl-CoA => Acetyl-CoA. 2 Acetyl-CoA <=> CoA + Acetoacetyl-CoA (R00238, EC 2.3.1.9). Catalysed by acetyl-CoA C-acetyltransferase: ELK40_09585, ELK40_18670.
* 5-Hydroxyindoleacetaldehyde => 5-Hydroxyindoleacetate. 5-Hydroxyindoleacetaldehyde + NAD+ + H2O <=> 5-Hydroxyindoleacetate + H+ + NADH (R04903, EC 1.2.1.3). Catalysed by aldehyde dehydrogenase (NAD+): ELK40_03495.

[Compounds on the reference map, across all species]
Acetyl-CoA; L-Tryptophan; Anthranilate; 2-Oxoadipate; L-Kynurenine; Indolepyruvate; Acetoacetyl-CoA; Tryptamine; Indole; Glutaryl-CoA; 3-Hydroxyanthranilate; Indole-3-acetaldehyde; 5-Hydroxy-L-tryptophan; Serotonin; Crotonoyl-CoA; Indole-3-acetate; Indole-3-ethanol; N-Acetylserotonin; 7,8-Dihydroxykynurenate; (S)-3-Hydroxybutanoyl-CoA; 7,8-Dihydro-7,8-dihydroxykynurenate; 4-(2-Aminophenyl)-2,4-dioxobutanoate; Melatonin; 4-Hydroxy-2-quinolinecarboxylic acid; 2-Aminophenol; 2-Aminophenoxazin-3-one; N-Acetylisatin; 2-Aminomuconate; N-Acetylindoxyl; Xanthurenic acid; (Indol-3-yl)acetamide; L-Formylkynurenine; 2,3-Dihydroxyindole; Indole-3-acetaldehyde oxime; 3-Indoleacetonitrile; 3-Hydroxy-L-kynurenine; (Indol-3-yl)glycolaldehyde; gamma-Oxalocrotonate; 2-Formylaminobenzaldehyde; Quinolinate; 2-Aminomuconate semialdehyde; 2-Amino-3-carboxymuconate semialdehyde; 5-Hydroxyindoleacetaldehyde; 5-Hydroxyindoleacetate; 3-Hydroxykynurenamine; 4,8-Dihydroxyquinoline; 5-Hydroxykynurenamine; 4,6-Dihydroxyquinoline; Cinnavalininate; 5-(3'-Carboxy-3'-oxopropenyl)-4,6-dihydroxypicolinate; Formyl-N-acetyl-5-methoxykynurenamine; 6-Hydroxymelatonin; 3-Methylindolepyruvate; 4-(2-Amino-3-hydroxyphenyl)-2,4-dioxobutanoate; 5-Hydroxyindolepyruvate; Formyl-5-hydroxykynurenamine; 5-Hydroxy-N-formylkynurenine; 5-Hydroxykynurenine; 4-(2-Amino-5-hydroxyphenyl)-2,4-dioxobutanoate; Formylanthranilate; 5-(2'-Formylethyl)-4,6-dihydroxypicolinate; 5-(2'-Carboxyethyl)-4,6-dihydroxypicolinate; 5-(3'-Carboxy-3'-oxopropyl)-4,6-dihydroxypicolinate; Indoxyl; 5-Methoxytryptamine; 5-Methoxyindoleacetate; 6-Hydroxykynurenate; 8-Methoxykynurenate; 3-Methoxyanthranilate; 5-Hydroxyindoleacetylglycine; 3-Methyldioxyindole; 2-Formaminobenzoylacetate; Glucobrassicin; N-Methylserotonin; N-Methyltryptamine; Skatole; Picolinic acid; Indolylmethylthiohydroximate; Indolylmethyl-desulfoglucosinolate; S-(Indolylmethylthiohydroximoyl)-L-cysteine; N-Hydroxyl-tryptamine; (R)-(Indol-3-yl)lactate; 2-Oxoindole-3-acetate

The pathway described above: Tryptophan metabolism - Enterobacter sp. N18-03635
KEGG pathway enb00380
Class: Metabolism > Amino acid metabolism

[Related pathways]
* Glycolysis / Gluconeogenesis; Benzoate degradation; Phenylalanine, tyrosine and tryptophan biosynthesis; Aminobenzoate degradation; Nicotinate and nicotinamide metabolism
